Cardiolipin Biosynthesis CL(16:0/16:1(9Z)/18:0/18:1(9Z)) (SMP0098328, PW099351)

Organism: Drosophila melanogaster
Category: Metabolite Pathway / Metabolic

Reactions:
1. NADH + Dihydroxyacetone phosphate + Hydrogen Ion => NAD + Glycerol 3-phosphate; catalyst: Glycerol-3-phosphate dehydrogenase [NAD(+)], cytoplasmic (Gpdh)
2. Palmityl-CoA + Glycerol 3-phosphate => Coenzyme A + LPA(16:0/0:0); catalyst: BcDNA.GH07066 (mino)
3. LPA(16:0/0:0) + Palmitoleyl-CoA => Coenzyme A + PA(16:0/16:1(9Z)); catalyst: 1-acyl-sn-glycerol-3-phosphate acyltransferase (Agpat1)
4. Transport: PA(16:0/16:1(9Z)) [Mitochondrial Outer Membrane] => PA(16:0/16:1(9Z)) [Mitochondrial Inner Membrane]
5. Cytidine triphosphate + PA(16:0/16:1(9Z)) => CDP-DG(16:0/16:1(9Z)) + Pyrophosphate; catalyst: Phosphatidate cytidylyltransferase (CdsA-RA); EC 2.7.7.41
6. CDP-DG(16:0/16:1(9Z)) + Glycerol 3-phosphate => PGP(16:0/16:1(9Z)) + Cytidine monophosphate; catalyst: CDP-diacylglycerol--glycerol-3-phosphate 3-phosphatidyltransferase (PL D); EC 2.7.8.5
7. PGP(16:0/16:1(9Z)) + Water => PG(16:0/16:1(9Z)) + Phosphate; catalyst: Phosphatidylglycerophosphatase and protein-tyrosine phosphatase 1 (PTPMT1)
8. PG(16:0/16:1(9Z)) + CDP-DG(18:0/18:1(9Z)) => Cytidine monophosphate + CL(16:0/16:1(9Z)/18:0/18:1(9Z)); catalyst: Probable cardiolipin synthase (CMP-forming) (CLS)

Linked pathways:
Glycolysis via Dihydroxyacetone phosphate

Proteins:
Phosphatidate cytidylyltransferase (CdsA-RA, B6IDT4); BcDNA.GH07066 (mino, Q9Y137); 1-acyl-sn-glycerol-3-phosphate acyltransferase (Agpat1, Q9VYJ4); Glycerol-3-phosphate dehydrogenase [NAD(+)], cytoplasmic (Gpdh, Q9VML0); CDP-diacylglycerol--glycerol-3-phosphate 3-phosphatidyltransferase (PL D, Q9VE36); Phosphatidylglycerophosphatase and protein-tyrosine phosphatase 1 (PTPMT1, Q9VCI6); Probable cardiolipin synthase (CMP-forming) (CLS, Q9VBN4)

Metabolites:
CDP-DG(16:0/16:1(9Z)); CDP-DG(18:0/18:1(9Z)); CL(16:0/16:1(9Z)/18:0/18:1(9Z)); Coenzyme A; Cytidine monophosphate; Cytidine triphosphate; Dihydroxyacetone phosphate; Glycerol 3-phosphate; Hydrogen Ion; LPA(16:0/0:0); NAD; NADH; PA(16:0/16:1(9Z)); PG(16:0/16:1(9Z)); PGP(16:0/16:1(9Z)); Palmitoleyl-CoA; Palmityl-CoA; Phosphate; Pyrophosphate; Water

Summary:
Cardiolipin (CL) is an important component of the inner mitochondrial membrane where it constitutes about 20% of the total lipid composition. It is essential for the optimal function of numerous enzymes that are involved in mitochondrial energy metabolism (Wikipedia). Cardiolipin biosynthesis occurs mainly in the mitochondria, but there also exists an alternative synthesis route for CDP-diacylglycerol that takes place in the endoplasmic reticulum. This second route may supplement this pathway. All membrane-localized enzymes are coloured dark green in the image. First, dihydroxyacetone phosphate (or glycerone phosphate) from glycolysis is used by the cytosolic enzyme glycerol-3-phosphate dehydrogenase [NAD(+)] to synthesize sn-glycerol 3-phosphate. Second, the mitochondrial outer membrane enzyme glycerol-3-phosphate acyltransferase esterifies an acyl-group to the sn-1 position of sn-glycerol 3-phosphate to form 1-acyl-sn-glycerol 3-phosphate (lysophosphatidic acid or LPA). Third, the enzyme 1-acyl-sn-glycerol-3-phosphate acyltransferase converts LPA into phosphatidic acid (PA or 1,2-diacyl-sn-glycerol 3-phosphate) by esterifying an acyl-group to the sn-2 position of the glycerol backbone. PA is then transferred to the inner mitochondrial membrane to continue cardiolipin synthesis. Fourth, magnesium-dependent phosphatidate cytidylyltransferase catalyzes the conversion of PA into CDP-diacylglycerol. Fifth, CDP-diacylglycerol--glycerol-3-phosphate 3-phosphatidyltransferase synthesizes phosphatidylglycerophosphate (PGP). Sixth, phosphatidylglycerophosphatase and protein-tyrosine phosphatase dephosphorylates PGP to form phosphatidylglycerol (PG). Last, cardiolipin synthase catalyzes the synthesis of cardiolipin by transferring a phosphatidyl group from a second CDP-diacylglycerol to PG. It requires a divalent metal cation cofactor.

References:
PMID 21676256, PMID 22409430, PMID 21985965, PMID 10731132, PMID 12537568, PMID 12537572